Alanine, aspartate and glutamate metabolism in Saccharomyces cerevisiae S288C
Subsystem of The Consensus Genome-Scale Metabolic Model of Yeast (hongzhonglu/digital_cell_course), a genome-scale metabolic model of Saccharomyces cerevisiae S288C. It holds 12 reactions and 14 genes.

1. aspartate transaminase, EC 2.6.1.1
   2-oxoglutarate + L-aspartate <=> L-glutamate + oxaloacetate  (peroxisome)
   Genes: AAT2
   Evidence: PMID 9288922

2. L-alanine transaminase, EC 2.6.1.2
   2-oxoglutarate + L-alanine <=> L-glutamate + pyruvate  (mitochondrion)
   Genes: ALT1

3. Monoamide of a dicarboxylic acid amidohydrolase, EC 3.5.1.3
   H2O + 2-Oxoglutaramate <=> 2-oxoglutarate + ammonium  (cytoplasm)
   Genes: NIT3
   Note: added after new annotation (PR #142)

4. 4-aminobutyrate transaminase, EC 2.6.1.19
   2-oxoglutarate + gamma-aminobutyrate => L-glutamate + succinic semialdehyde  (cytoplasm)
   Genes: UGA1
   Evidence: PMID 10590462

5. aspartate transaminase, EC 2.6.1.1
   2-oxoglutarate + L-aspartate <=> L-glutamate + oxaloacetate  (cytoplasm)
   Genes: AAT2
   Evidence: PMID 1859361

6. glutamate decarboxylase, EC 4.1.1.15
   H+ + L-glutamate => carbon dioxide + gamma-aminobutyrate  (cytoplasm)
   Genes: GAD1
   Evidence: PMID 11031268

7. glutamate dehydrogenase (NAD), EC 1.4.1.2
   H2O + L-glutamate + NAD => 2-oxoglutarate + ammonium + H+ + NADH  (cytoplasm)
   Genes: GDH2
   Evidence: PMID 14554197

8. glutamate dehydrogenase (NADP), EC 1.4.1.4
   2-oxoglutarate + ammonium + H+ + NADPH => H2O + L-glutamate + NADP(+)  (cytoplasm)
   Genes: GDH3 or GDH1

9. glutamine synthetase, EC 6.3.1.2
   ammonium + ATP + L-glutamate => ADP + H+ + L-glutamine + phosphate  (cytoplasm)
   Genes: GLN1
   Evidence: PMID 9611819

10. asparagine synthase (glutamine-hydrolysing), EC 6.3.5.4
   ATP + H2O + L-aspartate + L-glutamine => AMP + diphosphate + H+ + L-asparagine + L-glutamate  (cytoplasm)
   Genes: ASN2 or ASN1
   Evidence: PMID 9881155

11. glutamine-fructose-6-phosphate transaminase, EC 2.6.1.16
   D-fructose 6-phosphate + L-glutamine => alpha-D-glucosamine 6-phosphate + L-glutamate  (cytoplasm)
   Genes: YMR084W or GFA1
   Evidence: PMID 2656689
   Note: alternative MetaNetX ID MNXR124393 (PR #220)

12. succinate-semialdehyde dehydrogenase (NADP), EC 1.2.1.16
   H2O + NADP(+) + succinic semialdehyde => 2 H+ + NADPH + succinate  (cytoplasm)
   Genes: UGA2
   Evidence: PMID 11031268

Genes: UGA1, ASN2, ASN1, AAT2, GAD1, GDH2, GDH3, GDH1, GLN1, YMR084W, GFA1, ALT1, UGA2, NIT3